# Metabolic pathways - Marinomonas pontica (part 5 of 8)
KEGG pathway mpon01100
Organism: Marinomonas pontica (Prokaryotes > Bacteria > other Gammaproteobacteria > Marinomonas)
Genes are placed on KEGG's reference pathway by orthology. The organism may not use every step.
Only part of this genome's gene assignments is listed here.

## F420 biosynthesis, archaea (module M00378, partly present)
4) (2S)-Lactyl-2-diphospho-5'-guanosine + 7,8-Didemethyl-8-hydroxy-5-deazariboflavin <=> Coenzyme F420-0. 7,8-Didemethyl-8-hydroxy-5-deazariboflavin + (2S)-Lactyl-2-diphospho-5'-guanosine <=> Coenzyme F420-0 + GMP (R09398, EC 2.7.8.28). Catalysed by LPPG:FO 2-phospho-L-lactate transferase: MACH16_28800.
5) Coenzyme F420-0 <=> Coenzyme F420-1. Coenzyme F420-0 + GTP + L-Glutamate <=> Coenzyme F420-1 + GDP + Orthophosphate (R09399, EC 6.3.2.31). Catalysed by coenzyme F420-0:L-glutamate ligase / coenzyme F420-1:gamma-L-glutamate ligase: MACH16_28780.
6) Coenzyme F420-1 <=> Coenzyme F420. Coenzyme F420-1 + GTP + L-Glutamate <=> Coenzyme F420 + GDP + Orthophosphate (R09400, EC 6.3.2.34). Catalysed by coenzyme F420-0:L-glutamate ligase / coenzyme F420-1:gamma-L-glutamate ligase: MACH16_28780.

## Arginine biosynthesis, glutamate => acetylcitrulline => arginine (module M00845, partly present)
1) L-Glutamate <=> N-Acetyl-L-glutamate. Acetyl-CoA + L-Glutamate <=> CoA + N-Acetyl-L-glutamate (R00259, EC 2.3.1.1). Catalysed by glutamate N-acetyltransferase / amino-acid N-acetyltransferase: argJ (MACH16_18240); amino-acid N-acetyltransferase: argA (MACH16_07510); N-acetylglutamate synthase: MACH16_20950.
2) N-Acetyl-L-glutamate <=> N-Acetyl-L-glutamate 5-phosphate. ATP + N-Acetyl-L-glutamate <=> ADP + N-Acetyl-L-glutamate 5-phosphate (R02649, EC 2.7.2.8). Catalysed by acetylglutamate kinase: argB (MACH16_03760).
3) N-Acetyl-L-glutamate 5-phosphate <=> N-Acetyl-L-glutamate 5-semialdehyde. N-Acetyl-L-glutamate 5-semialdehyde + Orthophosphate + NADP+ <=> N-Acetyl-L-glutamate 5-phosphate + NADPH + H+ (R03443, EC 1.2.1.38). Catalysed by N-acetyl-gamma-glutamyl-phosphate reductase: argC (MACH16_10420).
4) N-Acetyl-L-glutamate 5-semialdehyde <=> N-Acetylornithine. Reaction R02283.
5) N-Acetylornithine + Carbamoyl phosphate <=> N-Acetyl-L-citrulline. Reaction R07245.
6) N-Acetyl-L-citrulline <=> L-Citrulline. N-Acetyl-L-citrulline + H2O <=> Acetate + L-Citrulline (R09107, EC 3.5.1.16). Catalysed by acetylornithine deacetylase: MACH16_07520.
7) L-Citrulline + L-Aspartate <=> N-(L-Arginino)succinate. Reaction R01954 (argG), as in step 2 of module M00844.
8) N-(L-Arginino)succinate <=> L-Arginine + Fumarate. Reaction R01086 (argH), as in step 3 of module M00844.

## Ornithine biosynthesis, glutamate => ornithine (module M00028, partly present)
1) L-Glutamate <=> N-Acetyl-L-glutamate. Reaction R00259 (argJ, argA, MACH16_20950), as in step 1 of module M00845.
2) N-Acetyl-L-glutamate <=> N-Acetyl-L-glutamate 5-phosphate. Reaction R02649 (argB), as in step 2 of module M00845.
3) N-Acetyl-L-glutamate 5-phosphate <=> N-Acetyl-L-glutamate 5-semialdehyde. Reaction R03443 (argC), as in step 3 of module M00845.
4) N-Acetyl-L-glutamate 5-semialdehyde <=> N-Acetylornithine. Reaction R02283.
5) N-Acetylornithine <=> L-Ornithine. N-Acetylornithine + H2O <=> Acetate + L-Ornithine (R00669, EC 3.5.1.16). Catalysed by acetylornithine deacetylase: MACH16_07520. Alternatively: N-Acetylornithine + L-Glutamate <=> L-Ornithine + N-Acetyl-L-glutamate (R02282, EC 2.3.1.35). Catalysed by glutamate N-acetyltransferase / amino-acid N-acetyltransferase: argJ.

## Glyoxylate cycle (module M00012, partly present)
1) Acetyl-CoA + Oxaloacetate <=> Citrate. Reaction R00351 (gltA, MACH16_06750), as in step 1 of module M00009.
2) Citrate <=> cis-Aconitate. Reaction R01325 (acnB), as in step 2 of module M00009.
3) cis-Aconitate <=> Isocitrate. Reaction R01900 (acnB), as in step 2 of module M00009.
4) Isocitrate <=> Glyoxylate. Isocitrate <=> Succinate + Glyoxylate (R00479, EC 4.1.3.1). Catalysed by isocitrate/methylisocitrate lyase: MACH16_08190.
5) Acetyl-CoA + Glyoxylate <=> (S)-Malate. (S)-Malate + CoA <=> Acetyl-CoA + H2O + Glyoxylate (R00472, EC 2.3.3.9). Catalysed by malate synthase: glcB (MACH16_08180).
6) (S)-Malate <=> Oxaloacetate. Reaction R00342.

## Purine degradation, xanthine => urea (module M00546, partly present)
1) Xanthine <=> Urate. Reaction R02103 (MACH16_19110, xdhB), as in step 7 of module M00958.
2) Urate <=> 5-Hydroxyisourate. Urate + NADH + H+ + Oxygen <=> 5-Hydroxyisourate + NAD+ + H2O (R09514, EC 1.14.13.113). Catalysed by FAD-dependent urate hydroxylase: MACH16_19220.
3) 5-Hydroxyisourate <=> 5-Hydroxy-2-oxo-4-ureido-2,5-dihydro-1H-imidazole-5-carboxylate. 5-Hydroxyisourate + H2O <=> 5-Hydroxy-2-oxo-4-ureido-2,5-dihydro-1H-imidazole-5-carboxylate (R06601, EC 3.5.2.17). Catalysed by 5-hydroxyisourate hydrolase: MACH16_19210.
4) 5-Hydroxy-2-oxo-4-ureido-2,5-dihydro-1H-imidazole-5-carboxylate <=> (S)-Allantoin. 5-Hydroxy-2-oxo-4-ureido-2,5-dihydro-1H-imidazole-5-carboxylate <=> (S)-Allantoin + CO2 (R06604, EC 4.1.1.97). Catalysed by 2-oxo-4-hydroxy-4-carboxy-5-ureidoimidazoline decarboxylase: MACH16_19200.
5) (S)-Allantoin <=> Allantoate. (S)-Allantoin + H2O <=> Allantoate (R02425, EC 3.5.2.5). Catalysed by allantoinase: MACH16_03110.
6) Allantoate <=> Urea. Reaction R02422.

## Pyrimidine degradation, uracil => beta-alanine, thymine => 3-aminoisobutanoate (module M00046, partly present)
1) Uracil <=> 5,6-Dihydrouracil. Reaction R00978 or R00977.
2) 5,6-Dihydrouracil <=> 3-Ureidopropionate. 5,6-Dihydrouracil + H2O <=> 3-Ureidopropionate (R02269, EC 3.5.2.2). Catalysed by dihydropyrimidinase: dht (MACH16_28860).
3) 3-Ureidopropionate <=> beta-Alanine. 3-Ureidopropionate + H2O <=> beta-Alanine + CO2 + Ammonia (R00905, EC 3.5.1.6). Catalysed by beta-ureidopropionase / N-carbamoyl-L-amino-acid hydrolase: MACH16_28840.
4) New starting compound: Thymine <=> (R)-5,6-Dihydrothymine. Reaction R01415 or R11026.
5) (R)-5,6-Dihydrothymine <=> (R)-3-Ureidoisobutyrate. (R)-5,6-Dihydrothymine + H2O <=> (R)-3-Ureidoisobutyrate (R03055, EC 3.5.2.2). Catalysed by dihydropyrimidinase: dht.
6) (R)-3-Ureidoisobutyrate <=> (R)-3-Amino-2-methylpropanoate. (R)-3-Ureidoisobutyrate + H2O <=> (R)-3-Amino-2-methylpropanoate + CO2 + Ammonia (R04666, EC 3.5.1.6). Catalysed by beta-ureidopropionase / N-carbamoyl-L-amino-acid hydrolase: MACH16_28840.

## ADP-LDmanHep biosynthesis, sedoheptulose-7P => ADP-LDmanHep (module M00064, partly present)
1) Sedoheptulose 7-phosphate <=> D-glycero-beta-D-manno-Heptose 7-phosphate (R05645, EC 5.3.1.28). Catalysed by D-sedoheptulose 7-phosphate isomerase: gmhA (MACH16_13520).
2) D-glycero-beta-D-manno-Heptose 7-phosphate <=> D-glycero-beta-D-manno-Heptose 1,7-bisphosphate. ATP + D-glycero-beta-D-manno-Heptose 7-phosphate <=> ADP + D-glycero-beta-D-manno-Heptose 1,7-bisphosphate (R05646, EC 2.7.1.167). Catalysed by D-beta-D-heptose 7-phosphate kinase / D-beta-D-heptose 1-phosphate adenosyltransferase: hldE (MACH16_24300).
3) D-glycero-beta-D-manno-Heptose 1,7-bisphosphate <=> D-glycero-beta-D-manno-Heptose 1-phosphate. D-glycero-beta-D-manno-Heptose 1,7-bisphosphate + H2O <=> D-glycero-beta-D-manno-Heptose 1-phosphate + Orthophosphate (R05647, EC 3.1.3.82). Catalysed by D-glycero-D-manno-heptose 1,7-bisphosphate phosphatase: MACH16_00440.
4) D-glycero-beta-D-manno-Heptose 1-phosphate <=> ADP-D-glycero-beta-D-manno-heptose. ATP + D-glycero-beta-D-manno-Heptose 1-phosphate <=> Diphosphate + ADP-D-glycero-beta-D-manno-heptose (R05644, EC 2.7.7.70). Catalysed by D-beta-D-heptose 7-phosphate kinase / D-beta-D-heptose 1-phosphate adenosyltransferase: hldE.
5) ADP-D-glycero-beta-D-manno-heptose <=> ADP-L-glycero-beta-D-manno-heptose. Reaction R05176.

## Semi-phosphorylative Entner-Doudoroff pathway, gluconate => glycerate-3P (module M00308, partly present)
1) D-Gluconic acid <=> 2-Dehydro-3-deoxy-D-gluconate. Reaction R01538.
2) 2-Dehydro-3-deoxy-D-gluconate <=> 2-Dehydro-3-deoxy-6-phospho-D-gluconate. ATP + 2-Dehydro-3-deoxy-D-gluconate <=> ADP + 2-Dehydro-3-deoxy-6-phospho-D-gluconate (R01541, EC 2.7.1.45). Catalysed by 2-dehydro-3-deoxygluconokinase: MACH16_06210.
3) 2-Dehydro-3-deoxy-6-phospho-D-gluconate <=> D-Glyceraldehyde 3-phosphate + Pyruvate (R05605, EC 4.1.2.14). Catalysed by 2-dehydro-3-deoxyphosphogluconate aldolase / (4S)-4-hydroxy-2-oxoglutarate aldolase: eda (MACH16_25240).
4) D-Glyceraldehyde 3-phosphate <=> 3-Phospho-D-glyceroyl phosphate. Reaction R01061 (gap, gapA_2), as in step 5 of module M00003.
5) 3-Phospho-D-glyceroyl phosphate <=> 3-Phospho-D-glycerate. Reaction R01512 (pgk), as in step 4 of module M00003.

## GABA (gamma-Aminobutyrate) shunt (module M00027, partly present)
1) L-Glutamate <=> 4-Aminobutanoate. Reaction R00261.
2) 4-Aminobutanoate <=> Succinate semialdehyde. 4-Aminobutanoate + 2-Oxoglutarate <=> Succinate semialdehyde + L-Glutamate (R01648, EC 2.6.1.19). Catalysed by 4-aminobutyrate aminotransferase / (S)-3-amino-2-methylpropionate transaminase / 5-aminovalerate transaminase: MACH16_00620.
3) Succinate semialdehyde <=> Succinate. Succinate semialdehyde + NAD+ + H2O <=> Succinate + NADH + H+ (R00713, EC 1.2.1.16). Catalysed by succinate-semialdehyde dehydrogenase / glutarate-semialdehyde dehydrogenase: MACH16_00630. Alternatively: Succinate semialdehyde + NADP+ + H2O <=> Succinate + NADPH + H+ (R00714, EC 1.2.1.16, 1.2.1.79). Catalysed by succinate-semialdehyde dehydrogenase / glutarate-semialdehyde dehydrogenase: MACH16_00630.

## C10-C20 isoprenoid biosynthesis, bacteria (module M00364, partly present)
1) Dimethylallyl diphosphate + Isopentenyl diphosphate <=> Geranyl diphosphate. Dimethylallyl diphosphate + Isopentenyl diphosphate <=> Diphosphate + Geranyl diphosphate (R01658, EC 2.5.1.1). Catalysed by geranylgeranyl diphosphate synthase, type II: ispA (MACH16_07930).
2) Geranyl diphosphate + Isopentenyl diphosphate <=> trans,trans-Farnesyl diphosphate. Geranyl diphosphate + Isopentenyl diphosphate <=> Diphosphate + trans,trans-Farnesyl diphosphate (R02003, EC 2.5.1.10). Catalysed by geranylgeranyl diphosphate synthase, type II: ispA.
3) trans,trans-Farnesyl diphosphate + Isopentenyl diphosphate <=> Geranylgeranyl diphosphate. trans,trans-Farnesyl diphosphate + Isopentenyl diphosphate <=> Diphosphate + Geranylgeranyl diphosphate (R02061, EC 2.5.1.29). Catalysed by geranylgeranyl diphosphate synthase, type II: ispA.

## C1-unit interconversion, prokaryotes (module M00140, partly present)
1) Tetrahydrofolate <=> 5,10-Methylenetetrahydrofolate. Reaction R00945 (glyA2), as in step 4 of module M00975.
2) 5,10-Methylenetetrahydrofolate <=> 5,10-Methenyltetrahydrofolate. 5,10-Methylenetetrahydrofolate + NADP+ <=> 5,10-Methenyltetrahydrofolate + NADPH (R01220, EC 1.5.1.5). Catalysed by methylenetetrahydrofolate dehydrogenase (NADP+) / methenyltetrahydrofolate cyclohydrolase: folD (MACH16_26290).
3) 5,10-Methenyltetrahydrofolate <=> 10-Formyltetrahydrofolate. 5,10-Methenyltetrahydrofolate + H2O <=> 10-Formyltetrahydrofolate + H+ (R01655, EC 3.5.4.9). Catalysed by methylenetetrahydrofolate dehydrogenase (NADP+) / methenyltetrahydrofolate cyclohydrolase: folD.
4) 10-Formyltetrahydrofolate <=> Tetrahydrofolate. Reaction R00943.

## Assimilatory sulfate reduction, sulfate => H2S (module M00176, partly present)
1) Sulfate <=> Adenylyl sulfate. ATP + Sulfate <=> Diphosphate + Adenylyl sulfate (R00529, EC 2.7.7.4). Catalysed by sulfate adenylyltransferase subunit 1: cysNC (MACH16_15430); sulfate adenylyltransferase subunit 2: cysD (MACH16_15420).
2) Adenylyl sulfate <=> 3'-Phosphoadenylyl sulfate. Reaction R00509.
3) 3'-Phosphoadenylyl sulfate <=> Sulfite. Thioredoxin + 3'-Phosphoadenylyl sulfate <=> Thioredoxin disulfide + Sulfite + Adenosine 3',5'-bisphosphate (R02021, EC 1.8.4.8). Catalysed by phosphoadenosine phosphosulfate reductase: cysH (MACH16_21250).
4) Sulfite <=> Hydrogen sulfide. Hydrogen sulfide + 3 NADP+ + 3 H2O <=> Sulfite + 3 NADPH + 3 H+ (R00858, EC 1.8.1.2). Catalysed by sulfite reductase (NADPH) flavoprotein alpha-component: MACH16_00790; sulfite reductase (NADPH) hemoprotein beta-component: cysI (MACH16_17120).

## Isoleucine biosynthesis, pyruvate => 2-oxobutanoate (module M00535, partly present)
1) Pyruvate <=> (R)-2-Methylmalate. Reaction R07399.
2) (R)-2-Methylmalate <=> 2-Methylmaleate. (R)-2-Methylmalate <=> 2-Methylmaleate + H2O (R03896, EC 4.2.1.35). Catalysed by 3-isopropylmalate/(R)-2-methylmalate dehydratase large subunit: leuC; 3-isopropylmalate/(R)-2-methylmalate dehydratase small subunit: leuD.
3) 2-Methylmaleate <=> D-erythro-3-Methylmalate. 2-Methylmaleate + H2O <=> D-erythro-3-Methylmalate (R03898, EC 4.2.1.35). Catalysed by 3-isopropylmalate/(R)-2-methylmalate dehydratase large subunit: leuC; 3-isopropylmalate/(R)-2-methylmalate dehydratase small subunit: leuD.
4) D-erythro-3-Methylmalate <=> 2-Oxobutanoate. 2-Oxobutanoate + CO2 + NADH + H+ <=> D-erythro-3-Methylmalate + NAD+ (R00994, EC 1.1.1.85). Catalysed by 3-isopropylmalate dehydrogenase: leuB.

## Assimilatory nitrate reduction, nitrate => ammonia (module M00531, partly present)
1) Nitrate <=> Nitrite. Nitrite + Acceptor + H2O <=> Nitrate + Reduced acceptor (R00798, EC 1.7.99.-). Catalysed by assimilatory nitrate reductase catalytic subunit: narB (MACH16_19850).
2) Nitrite <=> Ammonia. Ammonia + 3 NAD+ + 2 H2O <=> Nitrite + 3 NADH + 3 H+ (R00787, EC 1.7.1.15, 1.7.1.4). Catalysed by nitrite reductase (NADH) large subunit: MACH16_19870; nitrite reductase (NADH) small subunit: MACH16_19860; nitrite reductase [NAD(P)H] large subunit: MACH16_19880. Alternatively: Ammonia + 3 NADP+ + 2 H2O <=> Nitrite + 3 NADPH + 3 H+ (R00789, EC 1.7.1.4). Catalysed by nitrite reductase [NAD(P)H] large subunit: MACH16_19880.

## Cysteine biosynthesis, methionine => cysteine (module M00609, partly present)
1) L-Methionine <=> S-Adenosyl-L-methionine. Orthophosphate + Diphosphate + S-Adenosyl-L-methionine <=> ATP + L-Methionine + H2O (R00177, EC 2.5.1.6). Catalysed by S-adenosylmethionine synthetase: metK (MACH16_30710).
2) S-Adenosyl-L-methionine <=> S-Adenosyl-L-homocysteine. Reaction R10404.
3) S-Adenosyl-L-homocysteine <=> S-Ribosyl-L-homocysteine. S-Adenosyl-L-homocysteine + H2O <=> S-Ribosyl-L-homocysteine + Adenine (R00194, EC 3.2.2.9). Catalysed by adenosylhomocysteine nucleosidase: mtnN (MACH16_30640).
4) S-Ribosyl-L-homocysteine <=> L-Homocysteine. S-Ribosyl-L-homocysteine <=> (S)-4,5-Dihydroxypentane-2,3-dione + L-Homocysteine (R01291, EC 4.4.1.21). Catalysed by S-ribosylhomocysteine lyase: luxS (MACH16_09200).
5) L-Homocysteine <=> L-Cystathionine. Reaction R10305.
6) L-Cystathionine <=> L-Cysteine. Reaction R01001.

## Thiamine salvage pathway, HMP/HET => TMP (module M00899, partly present)
1) 5-(2-Hydroxyethyl)-4-methylthiazole <=> 4-Methyl-5-(2-phosphooxyethyl)thiazole. Reaction R04448.
2) New starting compound: 4-Amino-5-hydroxymethyl-2-methylpyrimidine <=> 4-Amino-2-methyl-5-(phosphooxymethyl)pyrimidine. ATP + 4-Amino-5-hydroxymethyl-2-methylpyrimidine <=> ADP + 4-Amino-2-methyl-5-(phosphooxymethyl)pyrimidine (R03471, EC 2.7.1.49). Catalysed by hydroxymethylpyrimidine kinase / phosphomethylpyrimidine kinase / thiamine-phosphate diphosphorylase: MACH16_13570.
3) 4-Amino-2-methyl-5-(phosphooxymethyl)pyrimidine <=> 4-Amino-5-hydroxymethyl-2-methylpyrimidine diphosphate. Reaction R04509 (MACH16_13570), as in step 7 of module M00127.
4) 4-Amino-5-hydroxymethyl-2-methylpyrimidine diphosphate + 4-Methyl-5-(2-phosphooxyethyl)thiazole <=> Thiamin monophosphate. 4-Amino-5-hydroxymethyl-2-methylpyrimidine diphosphate + 4-Methyl-5-(2-phosphooxyethyl)thiazole <=> Diphosphate + Thiamin monophosphate (R03223, EC 2.5.1.3). Catalysed by hydroxymethylpyrimidine kinase / phosphomethylpyrimidine kinase / thiamine-phosphate diphosphorylase: MACH16_13570.

## Dimethylsulfoniopropionate (DMSP) degradation, demethylation pathway, DMSP => methanethiol (module M00990, partly present)
1) S,S-Dimethyl-beta-propiothetin <=> 3-(Methylthio)propanoate. Reaction R10333.
2) 3-(Methylthio)propanoate <=> 3-(Methylthio)propanoyl-CoA. ATP + 3-(Methylthio)propanoate + CoA <=> AMP + Diphosphate + 3-(Methylthio)propanoyl-CoA (R10820, EC 6.2.1.44). Catalysed by 3-(methylthio)propionyl---CoA ligase: MACH16_22350.
3) 3-(Methylthio)propanoyl-CoA <=> 3-(Methylthio)acryloyl-CoA. 3-(Methylthio)propanoyl-CoA + Acceptor <=> 3-(Methylthio)acryloyl-CoA + Reduced acceptor (R11130, EC 1.3.99.41). Catalysed by 3-(methylsulfanyl)propanoyl-CoA dehydrogenase: MACH16_11170, MACH16_16450, MACH16_21710, MACH16_22380.
4) 3-(Methylthio)acryloyl-CoA <=> Methanethiol + Acetaldehyde. 3-(Methylthio)acryloyl-CoA + 2 H2O <=> Acetaldehyde + Methanethiol + CoA + CO2 (R10936, EC 4.2.1.155). Catalysed by (methylthio)acryloyl-CoA hydratase: fad (MACH16_21730).

## Tyrosine biosynthesis, chorismate => arogenate => tyrosine (module M00040, partly present)
1) Chorismate <=> Prephenate (R01715, EC 5.4.99.5). Catalysed by chorismate mutase / prephenate dehydratase: MACH16_20320.
2) Prephenate <=> L-Arogenate. Reaction R01731.
3) L-Arogenate <=> L-Tyrosine. L-Arogenate + NAD+ <=> L-Tyrosine + CO2 + NADH + H+ (R00732, EC 1.3.1.43). Catalysed by cyclohexadieny/prephenate dehydrogenase / 3-phosphoshikimate 1-carboxyvinyltransferase: aroA_2.

## Galactose degradation, Leloir pathway, galactose => alpha-D-glucose-1P (module M00632, partly present)
1) D-Galactose <=> alpha-D-Galactose (R10619, EC 5.1.3.3). Catalysed by aldose 1-epimerase: MACH16_18080.
2) alpha-D-Galactose <=> alpha-D-Galactose 1-phosphate. Reaction R01092.
3) alpha-D-Galactose 1-phosphate + UDP-glucose <=> UDP-alpha-D-galactose + D-Glucose 1-phosphate. Reaction R00955.
4) UDP-alpha-D-galactose <=> UDP-glucose. UDP-glucose <=> UDP-alpha-D-galactose (R00291, EC 5.1.3.2). Catalysed by UDP-glucose 4-epimerase: MACH16_27300.

## GDP-DDmanHep biosynthesis, sedoheptulose-7P => GDP-DDmanHep (module M01028, partly present)
1) Sedoheptulose 7-phosphate <=> D-glycero-alpha-D-manno-Heptose 7-phosphate (R09769, EC 5.3.1.28). Catalysed by D-sedoheptulose 7-phosphate isomerase: gmhA.
2) D-glycero-alpha-D-manno-Heptose 7-phosphate <=> D-glycero-alpha-D-manno-Heptose 1,7-bisphosphate. Reaction R09770.
3) D-glycero-alpha-D-manno-Heptose 1,7-bisphosphate <=> D-glycero-alpha-D-manno-Heptose 1-phosphate. D-glycero-alpha-D-manno-Heptose 1,7-bisphosphate + H2O <=> D-glycero-alpha-D-manno-Heptose 1-phosphate + Orthophosphate (R09771, EC 3.1.3.83). Catalysed by D-glycero-D-manno-heptose 1,7-bisphosphate phosphatase: MACH16_00440.
4) D-glycero-alpha-D-manno-Heptose 1-phosphate <=> GDP-D-glycero-alpha-D-manno-heptose. Reaction R09772.

## GDP-Man biosynthesis, Man => GDP-Man (module M01015, partly present)
1) D-Mannose <=> D-Mannose 6-phosphate. Reaction R01326.
2) D-Mannose 6-phosphate <=> D-Mannose 1-phosphate (R01818, EC 5.4.2.8). Catalysed by phosphomannomutase: MACH16_27240.
3) D-Mannose 1-phosphate <=> GDP-mannose. GTP + D-Mannose 1-phosphate <=> Diphosphate + GDP-mannose (R00885, EC 2.7.7.13). Catalysed by mannose-1-phosphate guanylyltransferase: cpsB (MACH16_27250).

## Further reactions
  3-Hydroxypropionyl-CoA <=> Propenoyl-CoA. 3-Hydroxypropionyl-CoA <=> Propenoyl-CoA + H2O (R03045, EC 4.2.1.17). Catalysed by 3-hydroxyacyl-CoA dehydrogenase / enoyl-CoA hydratase / 3-hydroxybutyryl-CoA epimerase / enoyl-CoA isomerase: fadB.
  Propenoyl-CoA <=> Propanoyl-CoA. Propanoyl-CoA + NADP+ <=> Propenoyl-CoA + NADPH + H+ (R00919, EC 1.3.1.-). Catalysed by acrylyl-CoA reductase (NADPH): MACH16_32220.
  2-Hydroxymuconate <=> gamma-Oxalocrotonate (R03966, EC 5.3.2.6). Catalysed by 4-oxalocrotonate tautomerase: MACH16_18820.
  2-Hydroxy-5-methyl-cis,cis-muconate <=> 2-Oxo-5-methyl-cis-muconate (R05389, EC 5.3.2.6). Catalysed by 4-oxalocrotonate tautomerase: MACH16_18820.
  3-Oxo-OPC8-CoA <=> OPC6-CoA. OPC6-CoA + Acetyl-CoA <=> CoA + 3-Oxo-OPC8-CoA (R07891, EC 2.3.1.16). Catalysed by acetyl-CoA acyltransferase: fadA, MACH16_21740.
  3-Oxo-OPC6-CoA <=> OPC4-CoA. OPC4-CoA + Acetyl-CoA <=> CoA + 3-Oxo-OPC6-CoA (R07895, EC 2.3.1.16). Catalysed by acetyl-CoA acyltransferase: fadA, MACH16_21740.
  3-Oxo-OPC4-CoA <=> (+)-7-Isojasmonic acid CoA. (+)-7-Isojasmonic acid CoA + Acetyl-CoA <=> CoA + 3-Oxo-OPC4-CoA (R07899, EC 2.3.1.16). Catalysed by acetyl-CoA acyltransferase: fadA, MACH16_21740.
  (R)-3-Hydroxybutanoyl-CoA <=> Crotonoyl-CoA. (R)-3-Hydroxybutanoyl-CoA <=> Crotonoyl-CoA + H2O (R03027, EC 4.2.1.55). Catalysed by 3-hydroxybutyryl-CoA dehydratase: MACH16_16290.
  2-Oxoglutarate <=> L-Glutamate. L-Glutamate + NADP+ + H2O <=> 2-Oxoglutarate + Ammonia + NADPH + H+ (R00248, EC 1.4.1.13). Catalysed by glutamate synthase (NADPH) large chain: gltB (MACH16_29550); glutamate synthase (NADPH) small chain: gltD (MACH16_29540).
  D-Erythrose 4-phosphate + Glycerone phosphate <=> Sedoheptulose 1,7-bisphosphate. Sedoheptulose 1,7-bisphosphate <=> Glycerone phosphate + D-Erythrose 4-phosphate (R01829, EC 4.1.2.13). Catalysed by fructose-bisphosphate aldolase, class II: fba.
  5'-Methylthioadenosine <=> 5-Methylthio-D-ribose. 5'-Methylthioadenosine + H2O <=> Adenine + 5-Methylthio-D-ribose (R01401, EC 3.2.2.9). Catalysed by adenosylhomocysteine nucleosidase: mtnN.
  5'-Methylthioadenosine <=> S-Methyl-5-thio-D-ribose 1-phosphate. 5'-Methylthioadenosine + Orthophosphate <=> Adenine + S-Methyl-5-thio-D-ribose 1-phosphate (R01402, EC 2.4.2.28). Catalysed by purine-nucleoside/S-methyl-5'-thioadenosine phosphorylase / adenosine deaminase: MACH16_06910.
  Phosphoenolpyruvate <=> Pyruvate. ATP + Pyruvate <=> ADP + Phosphoenolpyruvate (R00200, EC 2.7.1.40). Catalysed by pyruvate kinase: MACH16_07260.
  5-Aminopentanoate <=> 5-Oxopentanoate. 5-Aminopentanoate + 2-Oxoglutarate <=> 5-Oxopentanoate + L-Glutamate (R02274, EC 2.6.1.48). Catalysed by 4-aminobutyrate aminotransferase / (S)-3-amino-2-methylpropionate transaminase / 5-aminovalerate transaminase: MACH16_00620.
  5-Oxopentanoate <=> Glutarate. 5-Oxopentanoate + NAD+ + H2O <=> Glutarate + NADH + H+ (R02401, EC 1.2.1.20). Catalysed by succinate-semialdehyde dehydrogenase / glutarate-semialdehyde dehydrogenase: MACH16_00630.
  (S)-2-Hydroxyglutarate <=> 2-Oxoglutarate. (S)-2-Hydroxyglutarate + Quinone <=> 2-Oxoglutarate + Hydroquinone (R12217, EC 1.1.5.13). Catalysed by (S)-2-hydroxyglutarate dehydrogenase: MACH16_19650.
  L-Lysine <=> D-Lysine (R00460, EC 5.1.1.10). Catalysed by amino-acid racemase: MACH16_06340.
  Delta1-Piperideine-2-carboxylate <=> L-Pipecolate. L-Pipecolate + NADP+ <=> Delta1-Piperideine-2-carboxylate + NADPH + H+ (R02203, EC 1.5.1.21). Catalysed by delta1-piperideine-2-carboxylate reductase: MACH16_00660.
  (R)-2-Hydroxyglutarate <=> 2-Oxoglutarate (R13036, EC 1.1.-.-). Catalysed by (R)-2-hydroxyglutarate dehydrogenase: MACH16_15190.
  Hydroxypyruvate <=> D-Glycerate. D-Glycerate + NAD+ <=> Hydroxypyruvate + NADH + H+ (R01388, EC 1.1.1.29, 1.1.1.81). Catalysed by glycerate dehydrogenase: MACH16_15960; glyoxylate/hydroxypyruvate reductase: MACH16_23320.
  D-Glycerate <=> 2-Phospho-D-glycerate. D-Glycerate + ATP <=> 2-Phospho-D-glycerate + ADP (R08572, EC 2.7.1.165). Catalysed by glycerate 2-kinase: garK (MACH16_32230).
  2-Phosphoglycolate <=> Glycolate. 2-Phosphoglycolate + H2O <=> Glycolate + Orthophosphate (R01334, EC 3.1.3.18). Catalysed by phosphoglycolate phosphatase: MACH16_16300, gph1 (MACH16_25050).
  Hydroxypyruvate <=> D-Glycerate. D-Glycerate + NADP+ <=> Hydroxypyruvate + NADPH + H+ (R01392, EC 1.1.1.79, 1.1.1.81). Catalysed by glyoxylate/hydroxypyruvate reductase: MACH16_23320.
  D-Glycerate <=> 3-Phospho-D-glycerate. ATP + D-Glycerate <=> ADP + 3-Phospho-D-glycerate (R01514, EC 2.7.1.31). Catalysed by D-glycerate 3-kinase: MACH16_26530.
  Uridine <=> alpha-D-Ribose 1-phosphate. Uridine + Orthophosphate <=> Uracil + alpha-D-Ribose 1-phosphate (R01876, EC 2.4.2.2). Catalysed by purine/pyrimidine-nucleoside phosphorylase: MACH16_11870.
  Demethylmenaquinol <=> Menaquinol. Demethylmenaquinol + S-Adenosyl-L-methionine <=> Menaquinol + S-Adenosyl-L-homocysteine (R09736, EC 2.1.1.163). Catalysed by demethylmenaquinone methyltransferase / 2-methoxy-6-polyprenyl-1,4-benzoquinol methylase: ubiE.
  D-Xylulose <=> D-Xylulose 5-phosphate. ATP + D-Xylulose <=> ADP + D-Xylulose 5-phosphate (R01639, EC 2.7.1.17). Catalysed by xylulokinase: xylB (MACH16_07360), MACH16_18040.
  5-Carboxy-2-pentenoyl-CoA <=> (3S)-3-Hydroxyadipyl-CoA. 5-Carboxy-2-pentenoyl-CoA + H2O <=> (3S)-3-Hydroxyadipyl-CoA (R06942, EC 4.2.1.17). Catalysed by 3-hydroxyacyl-CoA dehydrogenase / enoyl-CoA hydratase / 3-hydroxybutyryl-CoA epimerase / enoyl-CoA isomerase: fadB.
  (3S)-3-Hydroxyadipyl-CoA <=> 3-Oxoadipyl-CoA. (3S)-3-Hydroxyadipyl-CoA + NAD+ <=> 3-Oxoadipyl-CoA + NADH + H+ (R06941, EC 1.1.1.157, 1.1.1.35). Catalysed by 3-hydroxybutyryl-CoA dehydrogenase: MACH16_22330; 3-hydroxyacyl-CoA dehydrogenase / enoyl-CoA hydratase / 3-hydroxybutyryl-CoA epimerase / enoyl-CoA isomerase: fadB.
  3-Oxoadipyl-CoA <=> Succinyl-CoA. Succinyl-CoA + Acetyl-CoA <=> CoA + 3-Oxoadipyl-CoA (R00829, EC 2.3.1.16). Catalysed by acetyl-CoA acyltransferase: fadA, MACH16_21740.
  Coproporphyrin III <=> Fe-coproporphyrin III. Fe-coproporphyrin III + 2 H+ <=> Coproporphyrin III + Fe2+ (R11329, EC 4.99.1.9). Catalysed by protoporphyrin/coproporphyrin ferrochelatase: hemH.
  L-Leucine <=> 4-Methyl-2-oxopentanoate. L-Leucine + 2-Oxoglutarate <=> 4-Methyl-2-oxopentanoate + L-Glutamate (R01090, EC 2.6.1.42). Catalysed by branched-chain amino acid aminotransferase: MACH16_11040.
  Oxaloacetate <=> L-Aspartate. L-Aspartate + 2-Oxoglutarate <=> Oxaloacetate + L-Glutamate (R00355, EC 2.6.1.1). Catalysed by aspartate aminotransferase: aspC_1 (MACH16_24750), aspC_2 (MACH16_31920).
  Pyruvate <=> L-Alanine. L-Alanine + 2-Oxoglutarate <=> Pyruvate + L-Glutamate (R00258, EC 2.6.1.2). Catalysed by alanine-synthesizing transaminase: MACH16_16580.
  Anthraniloyl-CoA <=> 2-Methylquinolin-4-ol. Anthraniloyl-CoA + 2 Malonyl-CoA <=> 2-Methylquinolin-4-ol + 3 CO2 + 3 CoA (R12049, EC 2.3.1.-). Catalysed by acyl carrier protein: acpP (MACH16_14880).
  Indoleglycerol phosphate <=> Indole. Indoleglycerol phosphate <=> Indole + D-Glyceraldehyde 3-phosphate (R02340, EC 4.2.1.20). Catalysed by tryptophan synthase alpha chain: trpA_1, trpA_2; tryptophan synthase beta chain: trpB_1, trpB_2.
  Acetate <=> Acetyl-CoA. ATP + Acetate + CoA <=> AMP + Diphosphate + Acetyl-CoA (R00235, EC 6.2.1.1). Catalysed by acetyl-CoA synthetase: acs (MACH16_21570).
  Thiamin monophosphate <=> Thiamine. Thiamin monophosphate + H2O <=> Thiamine + Orthophosphate (R02135, EC 3.1.3.100). Catalysed by ribosome biogenesis GTPase / thiamine phosphate phosphatase: rsgA2 (MACH16_10460), rsgA (MACH16_18650).
  UDP-N-acetyl-alpha-D-glucosamine <=> UDP-2-acetamido-2,6-dideoxy-beta-L-arabino-hexos-4-ulose. UDP-N-acetyl-alpha-D-glucosamine <=> UDP-2-acetamido-2,6-dideoxy-beta-L-arabino-hexos-4-ulose + H2O (R09697, EC 4.2.1.115). Catalysed by UDP-N-acetylglucosamine 4,6-dehydratase: pseB (MACH16_24840).
  Starch <=> Maltodextrin. Starch + n H2O <=> (n+1) Maltodextrin (R11261, EC 3.2.1.68). Catalysed by isoamylase: glgX-2 (MACH16_10320).
  L-Threonine <=> 2-Oxobutanoate. L-Threonine <=> 2-Oxobutanoate + Ammonia (R00996, EC 4.3.1.19). Catalysed by threonine dehydratase: ilvA1.
  Ammonia <=> L-Glutamine. ATP + L-Glutamate + Ammonia <=> ADP + Orthophosphate + L-Glutamine (R00253, EC 6.3.1.2). Catalysed by glutamine synthetase: glnA_1 (MACH16_00170), MACH16_00210, glnA_2 (MACH16_27880).
  Pseudaminic acid <=> CMP-pseudaminic acid. Pseudaminic acid + CTP <=> CMP-pseudaminic acid + Diphosphate (R09843, EC 2.7.7.81). Catalysed by pseudaminic acid cytidylyltransferase: rkpN (MACH16_24860).
  L-Tyrosine <=> 3-(4-Hydroxyphenyl)pyruvate. L-Tyrosine + 2-Oxoglutarate <=> 3-(4-Hydroxyphenyl)pyruvate + L-Glutamate (R00734, EC 2.6.1.1, 2.6.1.9). Catalysed by aspartate aminotransferase: aspC_1, aspC_2; histidinol-phosphate aminotransferase: hisC1.
  3-(4-Hydroxyphenyl)pyruvate <=> Homogentisate. 3-(4-Hydroxyphenyl)pyruvate + Oxygen <=> Homogentisate + CO2 (R02521, EC 1.13.11.27). Catalysed by 4-hydroxyphenylpyruvate dioxygenase: MACH16_05390.
  3-Oxopropanoate <=> Acetyl-CoA. 3-Oxopropanoate + CoA + NAD+ <=> Acetyl-CoA + CO2 + NADH + H+ (R00705, EC 1.2.1.18, 1.2.1.27). Catalysed by malonate-semialdehyde dehydrogenase (acetylating) / methylmalonate-semialdehyde dehydrogenase: mmsA1 (MACH16_27010), mmsA-1 (MACH16_29340).
  3-Oxopropanoate <=> Acetyl-CoA. 3-Oxopropanoate + CoA + NADP+ <=> Acetyl-CoA + CO2 + NADPH + H+ (R00706, EC 1.2.1.18). Catalysed by malonate-semialdehyde dehydrogenase (acetylating) / methylmalonate-semialdehyde dehydrogenase: mmsA1, mmsA-1.
